Histidine metabolism in Syntrophomonas wolfei subsp. wolfei str. Goettingen G311
Subsystem of KBase model GCF_000014725.1, a genome-scale metabolic model of Syntrophomonas wolfei subsp. wolfei str. Goettingen G311. It holds 10 reactions and 9 genes.
The model file names no subsystems; reactions are grouped by the subsystem or pathway that their identifiers have in BiGG, VMH, KEGG or MetaCyc, so a group may be only a fragment of its pathway.

1. 5-Amino-2-oxopentanoate:2-oxoglutarate aminotransferase, EC 2.6.1.9
   2-Oxoglutarate + L-histidinol-phosphate <=> L-Glutamate + imidazole acetol-phosphate  (cytosol)
   Genes: SWOL_RS09365

2. 1-(5-phospho-D-ribosyl)-ATP:diphosphate phospho-alpha-D-ribosyl-transferase, EC 2.4.2.17
   ATP + PRPP => PPi + H+ + Phosphoribosyl-ATP  (cytosol)
   Genes: SWOL_RS09160 or SWOL_RS09165

3. Phosphoribosyl-ATP pyrophosphohydrolase, EC 3.6.1.31
   H2O + Phosphoribosyl-ATP => PPi + 2 H+ + Phosphoribosyl-AMP  (cytosol)
   Genes: SWOL_RS09135

4. 1-(5-phospho-D-ribosyl)-AMP 1,6-hydrolase, EC 3.5.4.19
   H2O + Phosphoribosyl-AMP <=> phosphoribosylformiminoaicar-phosphate  (cytosol)
   Genes: SWOL_RS09135

5. N-(5'-Phospho-D-ribosylformimino)-5-amino-1- (5''-phospho-D-ribosyl)-4-imidazolecarboxamide ketol-isomerase, EC 5.3.1.16
   H+ + phosphoribosylformiminoaicar-phosphate <=> phosphoribulosylformimino-AICAR-phosphate  (cytosol)
   Genes: SWOL_RS09145

6. Imidazole-glycerol-3-phosphate synthase, EC 2.4.2.-, 4.1.3.-, 4.3.2.10
   L-Glutamine + phosphoribulosylformimino-AICAR-phosphate => L-Glutamate + 2 H+ + D-erythro-imidazol-glycerol-phosphate + AICAR  (cytosol)
   Genes: SWOL_RS09140

7. D-erythro-1-(Imidazol-4-yl)glycerol 3-phosphate hydro-lyase, EC 4.2.1.19
   D-erythro-imidazol-glycerol-phosphate => H2O + imidazole acetol-phosphate  (cytosol)
   Genes: SWOL_RS09150

8. L-Histidinol-phosphate phosphohydrolase, EC 3.1.3.15
   H2O + L-histidinol-phosphate => Phosphate + L-Histidinol  (cytosol)
   Genes: SWOL_RS03305

9. L-Histidinol:NAD+ oxidoreductase, EC 1.1.1.23
   NAD + L-Histidinol <=> NADH + H+ + L-Histidinal  (cytosol)
   Genes: SWOL_RS09155

10. L-Histidinal:NAD+ oxidoreductase, EC 1.1.1.23
   H2O + NAD + L-Histidinal => NADH + 2 H+ + L-Histidine  (cytosol)
   Genes: SWOL_RS09155

Genes: SWOL_RS09365, SWOL_RS09160, SWOL_RS09165, SWOL_RS03305, SWOL_RS09155, SWOL_RS09135, SWOL_RS09145, SWOL_RS09140, SWOL_RS09150